Nucleotide metabolism - Limihaloglobus sulfuriphilus
KEGG pathway pbas01232
Organism: Limihaloglobus sulfuriphilus (Prokaryotes > Bacteria > Planctomycetota > Limihaloglobus)
The steps and any description are KEGG's general ones. This genome's genes are matched to them by orthology.
Only part of this genome's gene assignments is listed here.
Class: Pathway map

Guanine ribonucleotide biosynthesis, IMP => GDP,GTP (module M00050, complete in this genome):
1) IMP => Xanthosine 5'-phosphate. IMP + NAD+ + H2O <=> Xanthosine 5'-phosphate + NADH + H+ (R01130, EC 1.1.1.205). Catalysed by IMP dehydrogenase: guaB (SMSP2_00599).
2) Xanthosine 5'-phosphate => GMP. ATP + Xanthosine 5'-phosphate + Ammonia <=> AMP + Diphosphate + GMP (R01230, EC 6.3.5.2). Catalysed by GMP synthase (glutamine-hydrolysing): guaA (SMSP2_00608). Alternatively: ATP + Xanthosine 5'-phosphate + L-Glutamine + H2O <=> AMP + Diphosphate + GMP + L-Glutamate (R01231, EC 6.3.5.2). Catalysed by GMP synthase (glutamine-hydrolysing): guaA.
3) GMP <=> GDP. ATP + GMP <=> ADP + GDP (R00332, EC 2.7.4.8). Catalysed by guanylate kinase: gmk (SMSP2_00494).
4) GDP <=> GTP. ATP + GDP <=> ADP + GTP (R00330, EC 2.7.4.6). Catalysed by nucleoside-diphosphate kinase: ndk (SMSP2_02841).

Pyrimidine ribonucleotide biosynthesis, UMP => UDP/UTP,CDP/CTP (module M00052, complete in this genome):
1) UMP <=> UDP. ATP + UMP <=> ADP + UDP (R00158, EC 2.7.4.22). Catalysed by uridylate kinase: pyrH (SMSP2_02154).
2) UDP <=> UTP. ATP + UDP <=> ADP + UTP (R00156, EC 2.7.4.6). Catalysed by nucleoside-diphosphate kinase: ndk.
3) UTP => CTP. ATP + UTP + Ammonia <=> ADP + Orthophosphate + CTP (R00571, EC 6.3.4.2). Catalysed by CTP synthase: pyrG (SMSP2_01456). Alternatively: ATP + UTP + L-Glutamine + H2O <=> ADP + Orthophosphate + CTP + L-Glutamate (R00573, EC 6.3.4.2). Catalysed by CTP synthase: pyrG.
4) CTP <=> CDP. ATP + CDP <=> ADP + CTP (R00570, EC 2.7.4.6). Catalysed by nucleoside-diphosphate kinase: ndk.

Adenine ribonucleotide biosynthesis, IMP => ADP,ATP (module M00049, complete in this genome):
1) IMP => N6-(1,2-Dicarboxyethyl)-AMP. GTP + IMP + L-Aspartate <=> GDP + Orthophosphate + N6-(1,2-Dicarboxyethyl)-AMP (R01135, EC 6.3.4.4). Catalysed by adenylosuccinate synthase: purA (SMSP2_00268).
2) N6-(1,2-Dicarboxyethyl)-AMP => AMP. N6-(1,2-Dicarboxyethyl)-AMP <=> Fumarate + AMP (R01083, EC 4.3.2.2). Catalysed by adenylosuccinate lyase: purB (SMSP2_00532).
3) AMP <=> ADP. ATP + AMP <=> 2 ADP (R00127, EC 2.7.4.3). Catalysed by adenylate kinase: adk (SMSP2_02415).
4) ADP <=> ATP. ATP + NDP <=> ADP + Nucleoside triphosphate (R00331, EC 2.7.4.6). Catalysed by nucleoside-diphosphate kinase: ndk.

Deoxyribonucleotide biosynthesis, ADP/GDP/CDP/UDP => dATP/dGTP/dCTP/dUTP (module M00053, partly present):
1) ADP => dADP. dADP + Thioredoxin disulfide + H2O <=> Thioredoxin + ADP (R02017, EC 1.17.4.1). Catalysed by ribonucleoside-diphosphate reductase alpha chain: nrdJ (SMSP2_00590).
2) dADP <=> dATP. ATP + dADP <=> ADP + dATP (R01137, EC 2.7.4.6). Catalysed by nucleoside-diphosphate kinase: ndk.
3) New starting compound: GDP => dGDP. dGDP + Thioredoxin disulfide + H2O <=> GDP + Thioredoxin (R02019, EC 1.17.4.1). Catalysed by ribonucleoside-diphosphate reductase alpha chain: nrdJ.
4) dGDP <=> dGTP. ATP + dGDP <=> ADP + dGTP (R01857, EC 2.7.4.6). Catalysed by nucleoside-diphosphate kinase: ndk.
5) New starting compound: CDP => dCDP. dCDP + Thioredoxin disulfide + H2O <=> Thioredoxin + CDP (R02024, EC 1.17.4.1). Catalysed by ribonucleoside-diphosphate reductase alpha chain: nrdJ.
6) dCDP <=> dCTP. ATP + dCDP <=> ADP + dCTP (R02326, EC 2.7.4.6). Catalysed by nucleoside-diphosphate kinase: ndk.
7) New starting compound: UDP <=> dUDP. dUDP + Thioredoxin disulfide + H2O <=> Thioredoxin + UDP (R02018, EC 1.17.4.1). Catalysed by ribonucleoside-diphosphate reductase alpha chain: nrdJ.
8) dUDP <=> dUTP. ATP + dUDP <=> ADP + dUTP (R02331, EC 2.7.4.6). Catalysed by nucleoside-diphosphate kinase: ndk.

Pyrimidine deoxyribonucleotide biosynthesis, UDP => dTTP (module M00938, partly present):
1) UDP <=> dUDP. Reaction R02018 (nrdJ), as in step 7 of module M00053.
2) dUDP <=> dUTP. Reaction R02331 (ndk), as in step 8 of module M00053.
3) dUTP => dUMP. Reaction R02100.
4) dUMP => dTMP. dUMP + 5,10-Methylenetetrahydrofolate <=> Dihydrofolate + dTMP (R02101, EC 2.1.1.45). Catalysed by thymidylate synthase: SMSP2_00751. Alternatively: 5,10-Methylenetetrahydrofolate + dUMP + NADPH + H+ <=> Tetrahydrofolate + dTMP + NADP+ (R06613, EC 2.1.1.148). Catalysed by thymidylate synthase (FAD): thyX (SMSP2_01449).
5) dTMP => dTDP. ATP + dTMP <=> ADP + dTDP (R02094, EC 2.7.4.9). Catalysed by dTMP kinase: tmk (SMSP2_00325).
6) dTDP <=> dTTP. ATP + dTDP <=> ADP + dTTP (R02093, EC 2.7.4.6). Catalysed by nucleoside-diphosphate kinase: ndk.

Further reactions:
- IMP => Inosine. IMP + H2O <=> Inosine + Orthophosphate (R01126, EC 3.1.3.5). Catalysed by 5'/3'-nucleotidase: surE (SMSP2_02263).
- AMP => Adenosine. AMP + H2O <=> Adenosine + Orthophosphate (R00183, EC 3.1.3.5). Catalysed by 5'/3'-nucleotidase: surE.
- GMP => Guanosine. GMP + H2O <=> Guanosine + Orthophosphate (R01227, EC 3.1.3.5). Catalysed by 5'/3'-nucleotidase: surE.
- Adenine <=> AMP. AMP + Diphosphate <=> Adenine + 5-Phospho-alpha-D-ribose 1-diphosphate (R00190, EC 2.4.2.7). Catalysed by adenine phosphoribosyltransferase: apt (SMSP2_00065).
- dGTP => Deoxyguanosine. dGTP + H2O <=> Deoxyguanosine + Triphosphate (R01856, EC 3.1.5.1). Catalysed by dGTPase: dgt (SMSP2_00282).
- dGMP => Deoxyguanosine. dGMP + H2O <=> Deoxyguanosine + Orthophosphate (R01968, EC 3.1.3.5). Catalysed by 5'/3'-nucleotidase: surE.
- dGMP <=> dGDP. ATP + dGMP <=> ADP + dGDP (R02090, EC 2.7.4.8). Catalysed by guanylate kinase: gmk.
- Uracil => UMP. UMP + Diphosphate <=> Uracil + 5-Phospho-alpha-D-ribose 1-diphosphate (R00966, EC 2.4.2.9). Catalysed by pyrimidine operon attenuation protein / uracil phosphoribosyltransferase: pyrR (SMSP2_02257).
- UMP => Uridine. UMP + H2O <=> Uridine + Orthophosphate (R00963, EC 3.1.3.5). Catalysed by 5'/3'-nucleotidase: surE.
- CMP => Cytidine. CMP + H2O <=> Cytidine + Orthophosphate (R00511, EC 3.1.3.5). Catalysed by 5'/3'-nucleotidase: surE.
- CMP <=> CDP. ATP + CMP <=> ADP + CDP (R00512, EC 2.7.4.25). Catalysed by CMP/dCMP kinase: cmk (SMSP2_00477).
- dUMP => dUDP. ATP + dUMP <=> ADP + dUDP (R02098, EC 2.7.4.9). Catalysed by dTMP kinase: tmk.
- dUMP => Deoxyuridine. dUMP + H2O <=> Deoxyuridine + Orthophosphate (R02102, EC 3.1.3.5). Catalysed by 5'/3'-nucleotidase: surE.
- dCMP => Deoxycytidine. dCMP + H2O <=> Deoxycytidine + Orthophosphate (R01664, EC 3.1.3.5). Catalysed by 5'/3'-nucleotidase: surE.
- dCMP <=> dCDP. ATP + dCMP <=> ADP + dCDP (R01665, EC 2.7.4.25). Catalysed by CMP/dCMP kinase: cmk.
- dTMP => Thymidine. dTMP + H2O <=> Thymidine + Orthophosphate (R01569, EC 3.1.3.5). Catalysed by 5'/3'-nucleotidase: surE.
- dTTP => dTMP. dTTP + H2O <=> dTMP + Diphosphate (R11323, EC 3.6.1.-). Catalysed by nucleoside triphosphate pyrophosphatase: maf (SMSP2_02159).
- Xanthosine 5'-phosphate => Xanthosine. Xanthosine 5'-phosphate + H2O <=> Xanthosine + Orthophosphate (R02719, EC 3.1.3.5). Catalysed by 5'/3'-nucleotidase: surE.
- UTP => UMP. UTP + H2O <=> UMP + Diphosphate (R00662, EC 3.6.1.-). Catalysed by nucleoside triphosphate pyrophosphatase: maf.
- CTP => CMP. CTP + H2O <=> CMP + Diphosphate (R00515, EC 3.6.1.-). Catalysed by nucleoside triphosphate pyrophosphatase: maf.
- XTP => Xanthosine 5'-phosphate. XTP + H2O <=> Xanthosine 5'-phosphate + Diphosphate (R02720, EC 3.6.1.66). Catalysed by XTP/dITP diphosphohydrolase: SMSP2_00552.
- dIDP <=> dITP. ATP + dIDP <=> ADP + dITP (R03530, EC 2.7.4.6). Catalysed by nucleoside-diphosphate kinase: ndk.
- dITP => 2'-Deoxyinosine 5'-phosphate. dITP + H2O <=> 2'-Deoxyinosine 5'-phosphate + Diphosphate (R03531, EC 3.6.1.66). Catalysed by XTP/dITP diphosphohydrolase: SMSP2_00552.
- 2'-Deoxyinosine 5'-phosphate => Deoxyinosine. 2'-Deoxyinosine 5'-phosphate + H2O <=> Deoxyinosine + Orthophosphate (R12958, EC 3.1.3.5). Catalysed by 5'/3'-nucleotidase: surE.
- IDP <=> ITP. ATP + IDP <=> ADP + ITP (R00722, EC 2.7.4.6). Catalysed by nucleoside-diphosphate kinase: ndk.
- dAMP <=> dADP. ATP + dAMP <=> ADP + dADP (R01547, EC 2.7.4.3). Catalysed by adenylate kinase: adk.
- dAMP => Deoxyadenosine. dAMP + H2O <=> Deoxyadenosine + Orthophosphate (R02088, EC 3.1.3.5). Catalysed by 5'/3'-nucleotidase: surE.

Modules complete in this genome:
- Adenine ribonucleotide biosynthesis, IMP => ADP,ATP (M00049)
- Guanine ribonucleotide biosynthesis, IMP => GDP,GTP (M00050)
- Pyrimidine ribonucleotide biosynthesis, UMP => UDP/UTP,CDP/CTP (M00052)
